One subsystem of Lactobacillus paracasei subsp. paracasei JCM 8130 (Tjmoutinho/Lactobacillus), a genome-scale metabolic model of Lacticaseibacillus paracasei subsp. paracasei ATCC 25302 = DSM 5622 = JCM 8130: 11 reactions and 15 genes.
The model file names no subsystems; reactions are grouped by the subsystem or pathway that their identifiers have in BiGG, VMH, KEGG or MetaCyc, so a group may be only a fragment of its pathway.

- ATP + Glucose-1-phosphate <-> PPi + ADPglucose in the cytosol. ATP:alpha-D-glucose-1-phosphate adenylyltransferase (EC 2.7.7.27), encoded by 1226298_._3_._peg_._2058 and 1226298_._3_._peg_._2059.
- Phosphate + TRHL <-> D-Glucose + beta-D-Glucose 1-phosphate in the cytosol. alpha,alpha-Trehalose:orthophosphate beta-D-glucosyltransferase (EC 2.4.1.64), encoded by 1226298_._3_._peg_._955.
- Phosphate + Maltose <-> D-Glucose + beta-D-Glucose 1-phosphate in the cytosol. Maltose:phosphate 1-beta-D-glucosyltransferase (EC 2.4.1.8), encoded by 1226298_._3_._peg_._955.
- H2O + Trehalose 6-phosphate <-> D-Glucose + D-glucose-6-phosphate in the cytosol. alpha,alpha-Trehalose-6-phosphate phosphoglucohydrolase (EC 3.2.1.122, 3.2.1.93), encoded by 1226298_._3_._peg_._394 or 1226298_._3_._peg_._567.
- H2O + Amylotriose <-> D-Glucose + Maltose in the cytosol. Maltodextrin glucosidase (maltotriose) (EC 2.4.1.8, 3.2.1.20), encoded by 1226298_._3_._peg_._2746 or 1226298_._3_._peg_._951 or 1226298_._3_._peg_._953.
- H2O + Maltose -> 2 D-Glucose in the cytosol. maltose glucohydrolase (EC 3.2.1.20), encoded by (1226298_._3_._peg_._2746 or 1226298_._3_._peg_._951 or 1226298_._3_._peg_._953) or 1226298_._3_._peg_._392 or 1226298_._3_._peg_._2734.
- beta-D-Glucose 1-phosphate <-> beta-D-Glucose 6-phosphate in the cytosol. beta-D-Glucose 1-phosphate 1,6-phosphomutase (EC 5.4.2.6), encoded by 1226298_._3_._peg_._956 or 1226298_._3_._peg_._956.
- H2O + CELB -> 2 beta-D-Glucose in the cytosol. cellobiose glucohydrolase (EC 3.2.1.21), encoded by 1226298_._3_._peg_._432 or 1226298_._3_._peg_._642.
- H+ + Glucose-1-phosphate + 1,3-Bisphospho-D-glycerate <-> 3-Phosphoglycerate + alpha-D-glucose-1,6-biphosphate in the cytosol. 3-phospho-D-glyceroyl-phosphate:alpha-D-glucose-1-phosphate 6-phosphotransferase (EC 2.7.1.106), encoded by 1226298_._3_._peg_._1340.
- H2O + maltose-6-phosphate -> D-Glucose + D-glucose-6-phosphate in the cytosol. Maltose-6'-phosphate 6-phosphoglucohydrolase (EC 3.2.1.122), encoded by 1226298_._3_._peg_._2778.
- H2O + CELB -> 2 D-Glucose in the cytosol. cellobiose glucohydrolase (EC 3.2.1.21, 3.2.1.74), encoded by 1226298_._3_._peg_._432 or 1226298_._3_._peg_._642.

Subsystem: Starch and sucrose metabolism